Pathway: Thiamine metabolism - Pseudomonas sp. JY-Q
KEGG pathway psjy00730
Organism: Pseudomonas sp. JY-Q (Prokaryotes > Bacteria > other Gammaproteobacteria > Pseudomonas)
Projected from a reference pathway through KEGG orthologs, so not all of it need apply to this organism.
Class: Metabolism > Metabolism of cofactors and vitamins

[Thiamine biosynthesis, prokaryotes, AIR (+ DXP/glycine) => TMP/TPP (module M00895, partly present)]
Step 1: Sulfur-carrier protein => Adenylyl-[sulfur-carrier protein]. Reaction R07459. No gene is listed for this step.
Step 2: Adenylyl-[sulfur-carrier protein] => Thiocarboxy-[sulfur-carrier protein]. [Enzyme]-S-sulfanylcysteine + Adenylyl-[sulfur-carrier protein] + Reduced acceptor <=> AMP + Thiocarboxy-[sulfur-carrier protein] + [Enzyme]-cysteine + Acceptor (R07461, EC 2.8.1.4). Catalysed by tRNA uracil 4-sulfurtransferase: AA098_01745.
Step 3: New starting compound: Glycine => Iminoglycine. Glycine + Oxygen <=> Iminoglycine + Hydrogen peroxide (R07463, EC 1.4.3.19). Catalysed by glycine oxidase: AA098_24320.
Step 4: 1-Deoxy-D-xylulose 5-phosphate + Iminoglycine + Thiocarboxy-[sulfur-carrier protein] => 2-[(2R,5Z)-2-Carboxy-4-methylthiazol-5(2H)-ylidene]ethyl phosphate. 1-Deoxy-D-xylulose 5-phosphate + Iminoglycine + Thiocarboxy-[sulfur-carrier protein] <=> 2-[(2R,5Z)-2-Carboxy-4-methylthiazol-5(2H)-ylidene]ethyl phosphate + Sulfur-carrier protein + 2 H2O (R10247, EC 2.8.1.10). Catalysed by thiazole synthase: AA098_01460.
Step 5: 2-[(2R,5Z)-2-Carboxy-4-methylthiazol-5(2H)-ylidene]ethyl phosphate => 2-(2-Carboxy-4-methylthiazol-5-yl)ethyl phosphate. Reaction R09977. No gene is listed for this step.
Step 6: New starting compound: Aminoimidazole ribotide => 4-Amino-2-methyl-5-(phosphooxymethyl)pyrimidine. Aminoimidazole ribotide + S-Adenosyl-L-methionine <=> 4-Amino-2-methyl-5-(phosphooxymethyl)pyrimidine + 5'-Deoxyadenosine + L-Methionine + Formate + CO (R03472, EC 4.1.99.17). Catalysed by phosphomethylpyrimidine synthase: AA098_02370.
Step 7: 4-Amino-2-methyl-5-(phosphooxymethyl)pyrimidine => 4-Amino-5-hydroxymethyl-2-methylpyrimidine diphosphate. ATP + 4-Amino-2-methyl-5-(phosphooxymethyl)pyrimidine <=> ADP + 4-Amino-5-hydroxymethyl-2-methylpyrimidine diphosphate (R04509, EC 2.7.4.7). Catalysed by hydroxymethylpyrimidine/phosphomethylpyrimidine kinase: AA098_03185.
Step 8: 4-Amino-5-hydroxymethyl-2-methylpyrimidine diphosphate + 2-(2-Carboxy-4-methylthiazol-5-yl)ethyl phosphate => Thiamin monophosphate. 4-Amino-5-hydroxymethyl-2-methylpyrimidine diphosphate + 2-(2-Carboxy-4-methylthiazol-5-yl)ethyl phosphate <=> Thiamin monophosphate + Diphosphate + CO2 (R10712, EC 2.5.1.3). Catalysed by thiamine-phosphate pyrophosphorylase: AA098_03180.
Step 9: Thiamin monophosphate => Thiamin diphosphate. ATP + Thiamin monophosphate <=> ADP + Thiamin diphosphate (R00617, EC 2.7.4.16). Catalysed by thiamine-monophosphate kinase: AA098_24830.

[Thiamine salvage pathway, HMP/HET => TMP (module M00899, partly present)]
Step 1: 5-(2-Hydroxyethyl)-4-methylthiazole => 4-Methyl-5-(2-phosphooxyethyl)thiazole. Reaction R04448. No gene is listed for this step.
Step 2: New starting compound: 4-Amino-5-hydroxymethyl-2-methylpyrimidine => 4-Amino-2-methyl-5-(phosphooxymethyl)pyrimidine. ATP + 4-Amino-5-hydroxymethyl-2-methylpyrimidine <=> ADP + 4-Amino-2-methyl-5-(phosphooxymethyl)pyrimidine (R03471, EC 2.7.1.49). Catalysed by hydroxymethylpyrimidine/phosphomethylpyrimidine kinase: AA098_03185.
Step 3: 4-Amino-2-methyl-5-(phosphooxymethyl)pyrimidine => 4-Amino-5-hydroxymethyl-2-methylpyrimidine diphosphate. Reaction R04509 (AA098_03185), as in step 7 of module M00895.
Step 4: 4-Amino-5-hydroxymethyl-2-methylpyrimidine diphosphate + 4-Methyl-5-(2-phosphooxyethyl)thiazole => Thiamin monophosphate. 4-Amino-5-hydroxymethyl-2-methylpyrimidine diphosphate + 4-Methyl-5-(2-phosphooxyethyl)thiazole <=> Diphosphate + Thiamin monophosphate (R03223, EC 2.5.1.3). Catalysed by thiamine-phosphate pyrophosphorylase: AA098_03180.

[Further reactions]
Thiamin monophosphate => Thiamine. Thiamin monophosphate + H2O <=> Thiamine + Orthophosphate (R02135, EC 3.1.3.100). Catalysed by ribosome biogenesis GTPase / thiamine phosphate phosphatase: AA098_02465.
Thiamin diphosphate => Thiamin monophosphate. Thiamin diphosphate + H2O <=> Thiamin monophosphate + Orthophosphate (R00615, EC 3.6.1.-). Catalysed by ribosome biogenesis GTPase / thiamine phosphate phosphatase: AA098_02465.
Thiamin diphosphate => Thiamin triphosphate. Thiamin diphosphate + ADP <=> Thiamin triphosphate + AMP (R11319, EC 2.7.4.3). Catalysed by adenylate kinase: AA098_06130.
Thiamine => 4-Amino-5-hydroxymethyl-2-methylpyrimidine + 5-(2-Hydroxyethyl)-4-methylthiazole. Thiamine + H2O <=> 4-Amino-5-hydroxymethyl-2-methylpyrimidine + 5-(2-Hydroxyethyl)-4-methylthiazole + H+ (R02133, EC 3.5.99.2). Catalysed by thiaminase (transcriptional activator TenA): AA098_13885.
4-Amino-5-aminomethyl-2-methylpyrimidine => 4-Amino-5-hydroxymethyl-2-methylpyrimidine. 4-Amino-5-aminomethyl-2-methylpyrimidine + H2O <=> 4-Amino-5-hydroxymethyl-2-methylpyrimidine + Ammonia (R09993, EC 3.5.99.2). Catalysed by thiaminase (transcriptional activator TenA): AA098_13885.
D-Glyceraldehyde 3-phosphate + Pyruvate => 1-Deoxy-D-xylulose 5-phosphate. Pyruvate + D-Glyceraldehyde 3-phosphate <=> 1-Deoxy-D-xylulose 5-phosphate + CO2 (R05636, EC 2.2.1.7). Catalysed by 1-deoxy-D-xylulose-5-phosphate synthase: AA098_24795.
[Enzyme]-cysteine + L-Cysteine => [Enzyme]-S-sulfanylcysteine. [Enzyme]-cysteine + L-Cysteine <=> [Enzyme]-S-sulfanylcysteine + L-Alanine (R07460, EC 2.8.1.7). Catalysed by cysteine desulfurase: AA098_23235, AA098_10955.
